filtered-Reactions.tbl (DriesClose/Validation-PaRMMoSaHN): trehalose degradation V
Organism: an organism or community that the file does not name
6 reactions and 4 genes.

- Ribose 1-phosphate ⇌ ribose-5-phosphate in the cytosol. D-Ribose 1,5-phosphomutase (EC 5.4.2.7, 2.7.5.6), encoded by BCPNCO_10615 or BCPNCO_11940. MetaNetX MNXR106810.
- alpha-D-Hexose 1-phosphate ⇌ alpha-D-Hexose 6-phosphate in the cytosol. alpha-D-Hexose 1-phosphate 1,6-phosphomutase (EC 5.4.2.2, 2.7.5.1), encoded by BCPNCO_11940. KEGG R03319; MetaNetX MNXR108091.
- Phosphate + TRHL → Glucose-1-phosphate + D-Glucose in the cytosol. alpha,alpha-trehalose:phosphate alpha-D-glucosyltransferase (EC 2.4.1.231), encoded by BCPNCO_13300 or BCPNCO_13775.
- Glucose-1-phosphate ⇌ D-glucose-6-phosphate in the cytosol. alpha-D-Glucose 1-phosphate 1,6-phosphomutase (EC 5.4.2.2, 2.7.5.1), encoded by BCPNCO_11940. KEGG R08639; MetaNetX MNXR102548.
- Glucose-1-phosphate ⇌ beta-D-Glucose 6-phosphate in the cytosol. alpha-D-glucose 1,6-phosphomutase (EC 5.4.2.2, 2.7.5.1), encoded by BCPNCO_11940.
- Ribose 1-phosphate ⇌ alpha-D-Ribose 5-phosphate in the cytosol. D-Ribose 1,5-phosphomutase (EC 5.4.2.7, 2.7.5.6), encoded by BCPNCO_10615 or BCPNCO_11940.

Genes: BCPNCO_11940, BCPNCO_10615, BCPNCO_13300, BCPNCO_13775